bin_018 (David-Lee86/min-com-choc): thiazole component of thiamine diphosphate biosynthesis II
Organism: an organism or community that the file does not name
7 reactions and 5 genes.

1. 1-Deoxy-D-xylulose-5-phosphate pyruvate-lyase (carboxylating)
   H+ + pyruvate + D-glyceraldehyde 3-phosphate → 1-deoxy-D-xylulose 5-phosphate + CO2  (cytosol)
   Genes: (bin_018_contig26_16907_17170_+) or (bin_018_contig26_15597_16160_+) or (bin_018_contig26_16617_16862_+) or (bin_018_contig26_16227_16457_+)

2. thiazole synthase
   1-deoxy-D-xylulose 5-phosphate + 2-iminoacetate + a thiocarboxylated-[ThiS sulfur-carrier protein] → 2-[(2R,5Z)-2-carboxy-4-methylthiazol-5(2H)-ylidene]ethyl phosphate + 2 H2O + a [ThiS sulfur-carrier protein]  (cytosol)

3. 2-(2-carboxy-4-methylthiazol-5-yl)ethyl phosphate isomerase
   2-[(2R,5Z)-2-carboxy-4-methylthiazol-5(2H)-ylidene]ethyl phosphate → 2-(2-carboxy-4-methylthiazol-5-yl)ethyl phosphate  (cytosol)
   Genes: bin_018_contig79_5041_5619_-

4. ATP:[ThiS] adenylyltransferase
   a [ThiS sulfur-carrier protein] + ATP + H+ → a carboxy-adenylated-[ThiS sulfur-carrier protein] + diphosphate  (cytosol)

5. RXN-12621
   an [L-cysteine desulfurase]-S-sulfanyl-L-cysteine + a carboxy-adenylated-[ThiS sulfur-carrier protein] + a reduced two electron carrier → a thiocarboxylated-[ThiS sulfur-carrier protein] + an [L-cysteine desulfurase]-L-cysteine + AMP + an oxidized electron carrier + 2 H+  (cytosol)

6. IscS
   L-cysteine + an [L-cysteine desulfurase]-L-cysteine → L-alanine + an [L-cysteine desulfurase]-S-sulfanyl-L-cysteine  (cytosol)

7. glycine oxidase
   glycine + dioxygen → 2-iminoacetate + hydrogen peroxide + H+  (cytosol)

Genes: bin_018_contig79_5041_5619_-, bin_018_contig26_16907_17170_+, bin_018_contig26_15597_16160_+, bin_018_contig26_16617_16862_+, bin_018_contig26_16227_16457_+